Amino sugar and nucleotide sugar metabolism in an organism or community that the file does not name
Subsystem of MEint283_SEED_model (celawson87/reverseEcology), a genome-scale metabolic model of an organism or community that the file does not name. It holds 4 reactions and 3 genes.
The model file names no subsystems; reactions are grouped by the subsystem or pathway that their identifiers have in BiGG, VMH, KEGG or MetaCyc, so a group may be only a fragment of its pathway.

1. Acetyl-CoA:D-glucosamine-1-phosphate N-acetyltransferase (rxn03638_c0), EC 2.3.1.4
   D-Glucosamine1-phosphate + Acetyl-CoA -> H+ + N-Acetyl-D-glucosamine1-phosphate + CoA  (cytosol_0)
   Genes: kb|g.261688.CDS.289 and kb|g.261688.CDS.289

2. UTP:N-acetyl-alpha-D-glucosamine-1-phosphate uridylyltransferase (rxn00293_c0), EC 2.7.7.23
   N-Acetyl-D-glucosamine1-phosphate + UTP <-> PPi + UDP-N-acetylglucosamine  (cytosol_0)
   Genes: kb|g.261688.CDS.289 and kb|g.261688.CDS.289

3. D-Glucosamine 1-phosphate 1,6-phosphomutase (rxn01485_c0), EC 5.4.2.2
   D-Glucosamine1-phosphate <-> D-Glucosamine phosphate  (cytosol_0)
   Genes: kb|g.261688.CDS.355

4. UDP-N-acetylmuramate:NADP+ oxidoreductase (rxn02285_c0), EC 1.1.1.158
   UDP-MurNAc + NADP <-> UDP-N-acetylglucosamine enolpyruvate + H+ + NADPH  (cytosol_0)
   Genes: kb|g.261688.CDS.482

Genes: kb|g.261688.CDS.289, kb|g.261688.CDS.355, kb|g.261688.CDS.482